Pyrimidine synthesis in Clostridium ramosum VPI 0427 DSM 1402
Subsystem of AGORA2 Clostridium ramosum VPI 0427 DSM 1402, a genome-scale metabolic model of Clostridium ramosum VPI 0427 DSM 1402, version 2.01. It holds 23 reactions and 23 genes.

1. Carbamoyl-Phosphate Synthase (Glutamine-Hydrolysing) (CBPS), EC 6.3.5.5
   2 ATP + L-glutamine + H2O + Bicarbonate -> 2 ADP + Carbamoyl phosphate + L-glutamate + 2 H+ + phosphate  (cytosol)
   Genes: 445974.6.1533_1.peg or 445974.6.1534_4.peg or 445974.6.1535_1.peg

2. aspartate carbamoyltransferase (ASPCT), EC 2.1.3.2
   L-aspartate + Carbamoyl phosphate -> N-Carbamoyl-L-aspartate + H+ + phosphate  (cytosol)
   Genes: 445974.6.1981_5.peg

3. Dihydroorotase (DHORTS), EC 3.5.2.3
   (S)-dihydroorotate + H2O <-> N-Carbamoyl-L-aspartate + H+  (cytosol)
   Genes: 445974.6.1982_6.peg

4. CTP Synthase (Glutamine) (CTPS2), EC 6.3.4.2
   ATP + L-glutamine + H2O + UTP -> ADP + CTP + L-glutamate + 2 H+ + phosphate  (cytosol)
   Genes: 445974.6.1509_19.peg

5. Fumarate dependent DHORD (DHORDfum), EC 1.3.98.1
   (S)-dihydroorotate + Fumarate -> Orotate + Succinate  (cytosol)
   Genes: 445974.6.1462_8.peg or 445974.6.1983_8.peg or 445974.6.1984_9.peg

6. Orotidine-5-phosphate pyrophosphate phosphoribosyltransferase (OROTPT), EC 2.4.2.10
   Orotate + 5-Phospho-alpha-D-ribose 1-diphosphate -> Orotidine 5-phosphate + Diphosphate  (cytosol)
   Genes: 445974.6.2198_13.peg

7. Orotidine-5-Phosphate Decarboxylase (OMPDC), EC 4.1.1.23
   H+ + Orotidine 5-phosphate -> CO2 + UMP  (cytosol)
   Genes: 445974.6.2197_14.peg

8. (S)-Dihydroorotateoxygen oxidoreductase (DHORDi), EC 1.3.3.1
   (S)-dihydroorotate + O2 -> Hydrogen peroxide + Orotate  (cytosol)
   Genes: 445974.6.peg.1462 and 445974.6.peg.1983 and 445974.6.peg.1984

9. Uridine Kinase (ATP:Uridine) (URIK1), EC 2.7.1.213, 2.7.1.48
   ATP + Uridine -> ADP + H+ + UMP  (cytosol)
   Genes: 445974.6.peg.2227 or 445974.6.peg.909

10. cytidine kinase (dCTP:Cytidine) (URIK10), EC 2.7.1.48
   Cytidine + dCTP -> CMP + dCDP + H+  (cytosol)
   Genes: 445974.6.peg.2227

11. cytidine kinase (dUTP:Cytidine) (URIK11), EC 2.7.1.48
   Cytidine + dUTP -> CMP + dUDP + H+  (cytosol)
   Genes: 445974.6.peg.2227

12. cytidine kinase (dATP:Cytidine) (URIK12), EC 2.7.1.48
   Cytidine + dATP -> CMP + dADP + H+  (cytosol)
   Genes: 445974.6.peg.2227

13. cytidine kinase (dGTP:Cytidine) (URIK13), EC 2.7.1.48
   Cytidine + dGTP -> CMP + dGDP + H+  (cytosol)
   Genes: 445974.6.peg.2227

14. cytidine kinase (dTTP:Cytidine) (URIK14), EC 2.7.1.48
   Cytidine + dTTP -> CMP + dTDP + H+  (cytosol)
   Genes: 445974.6.peg.2227

15. uridine kinase (GTP:Uridine) (URIK2), EC 2.7.1.48
   GTP + Uridine -> GDP + H+ + UMP  (cytosol)
   Genes: 445974.6.peg.2227 or 445974.6.peg.909

16. uridine kinase (ITP:Uridine) (URIK3), EC 2.7.1.48
   ITP(3-) + Uridine -> H+ + IDP(3-) + UMP  (cytosol)
   Genes: 445974.6.peg.2227 or 445974.6.peg.909

17. uridine kinase (UTP:Uridine) (URIK4), EC 2.7.1.48
   Uridine + UTP -> H+ + UDP + UMP  (cytosol)
   Genes: 445974.6.peg.2227

18. uridine kinase (dCTP:Uridine) (URIK5), EC 2.7.1.48
   dCTP + Uridine -> dCDP + H+ + UMP  (cytosol)
   Genes: 445974.6.peg.2227

19. uridine kinase (dUTP:Uridine) (URIK6), EC 2.7.1.48
   dUTP + Uridine -> dUDP + H+ + UMP  (cytosol)
   Genes: 445974.6.peg.2227

20. uridine kinase (dATP:Uridine) (URIK7), EC 2.7.1.48
   dATP + Uridine -> dADP + H+ + UMP  (cytosol)
   Genes: 445974.6.peg.2227

21. uridine kinase (dGTP:Uridine) (URIK8), EC 2.7.1.48
   dGTP + Uridine -> dGDP + H+ + UMP  (cytosol)
   Genes: 445974.6.peg.2227

22. uridine kinase (dTTP:Uridine) (URIK9), EC 2.7.1.48
   dTTP + Uridine -> dTDP + H+ + UMP  (cytosol)
   Genes: 445974.6.peg.2227

23. yUMP synthetase (YUMPS), EC 4.2.1.70
   alpha-D-Ribose 5-phosphate + uracil <-> H2O + Pseudouridine 5-phosphate  (cytosol)
   Genes: (445974.6.peg.1294 and 445974.6.peg.2078 and 445974.6.peg.2213 and 445974.6.peg.2357) or (445974.6.peg.1294 and 445974.6.peg.2078 and 445974.6.peg.2213 and 445974.6.peg.2674) or (445974.6.peg.1412 and 445974.6.peg.2301)

Genes: 445974.6.1981_5.peg, 445974.6.1533_1.peg, 445974.6.1534_4.peg, 445974.6.1535_1.peg, 445974.6.1509_19.peg, 445974.6.1462_8.peg, 445974.6.1983_8.peg, 445974.6.1984_9.peg, 445974.6.peg.1462, 445974.6.peg.1983, 445974.6.peg.1984, 445974.6.1982_6.peg, 445974.6.2197_14.peg, 445974.6.2198_13.peg, 445974.6.peg.2227, 445974.6.peg.909, 445974.6.peg.1294, 445974.6.peg.2078, 445974.6.peg.2213, 445974.6.peg.2357, 445974.6.peg.2674, 445974.6.peg.1412, 445974.6.peg.2301